Peptidoglycan Biosynthesis|Peptidoglycan Biosynthesis 2 in an organism or community that the file does not name
Subsystem of AAA278I18Balanced (celawson87/reverseEcology), a genome-scale metabolic model of an organism or community that the file does not name. It holds 7 reactions and 5 genes.

1. UDP-N-acetylmuramate:L-alanine ligase (ADP-forming) (rxn02286), EC 6.3.2.8
   L-Alanine + ATP + UDP-MurNAc => H+ + Phosphate + ADP + UDP-N-acetylmuramoyl-L-alanine  (cytoplasm)
   Genes: kb|g.236175.CDS.772

2. UDP-N-acetylmuramoyl-L-alanine:D-glutamate ligase(ADP-forming) (rxn02008), EC 6.3.2.9
   ATP + D-Glutamate + UDP-N-acetylmuramoyl-L-alanine => H+ + Phosphate + ADP + UDP-N-acetylmuramoyl-L-alanyl-D-glutamate  (cytoplasm)
   Genes: kb|g.236175.CDS.769

3. UDPMurAc(oyl-L-Ala-D-gamma-Glu-L-Lys-D-Ala-D-Ala):undecaprenyl- (rxn03904), EC 2.7.8.13
   UDP-N-acetylmuramoyl-L-alanyl-D-glutamyl-6-carboxy-L-lysyl-D-alanyl- D-alanine + Undecaprenylphosphate <=> UMP + Undecaprenyl-diphospho-N-acetylmuramoyl-L-alanyl-D-glutamyl-meso-2-6-diaminopimeloyl-D-alanyl-D-alanine  (cytoplasm)
   Genes: kb|g.236175.CDS.768

4. UDPMurAc(oyl-L-Ala-D-gamma-Glu-L-Lys-D-Ala-D-Ala):undecaprenyl- (rxn03903), EC 2.7.8.13
   Undecaprenylphosphate + UDPMurAc(oyl-L-Ala-D-gamma-Glu-L-Lys-D-Ala-D-Ala) <=> UMP + MurAc(oyl-L-Ala-D-gamma-Glu-L-Lys-D-Ala-D-Ala)-diphospho- undecaprenol  (cytoplasm)
   Genes: kb|g.236175.CDS.768

5. UDP-N-acetylglucosamine-N-acetylmuramyl-(pentapeptide)pyrophosphoryl-undecaprenol N-acetylglucosamine transferase (rxn03933), EC 2.4.1.227
   UDP-N-acetylglucosamine + MurAc(oyl-L-Ala-D-gamma-Glu-L-Lys-D-Ala-D-Ala)-diphospho- undecaprenol <=> UDP + Undecaprenyl-diphospho-N-acetylmuramoyl-(N-acetylglucosamine)-L-alanyl-gamma-D-glutamyl-L-lysyl-D-alanyl-D-alanine  (cytoplasm)
   Genes: kb|g.236175.CDS.771

6. UDP-N-acetylglucosamine-N-acetylmuramyl-(pentapeptide)pyrophosphoryl-undecaprenol N-acetylglucosamine transferase (rxn03408), EC 2.4.1.227
   UDP-N-acetylglucosamine + Undecaprenyl-diphospho-N-acetylmuramoyl-L-alanyl-D-glutamyl-meso-2-6-diaminopimeloyl-D-alanyl-D-alanine <=> Undecaprenyl-diphospho-N-acetylmuramoyl--N-acetylglucosamine-L-ala-D-glu-meso-2-6-diaminopimeloyl-D-ala-D-ala + UDP  (cytoplasm)
   Genes: kb|g.236175.CDS.771

7. D-AlanineD-Alanine ligase (ADP-forming) (rxn00851), EC 6.3.2.4
   ATP + 2 D-Alanine => H+ + Phosphate + ADP + Ala-Ala  (cytoplasm)
   Genes: kb|g.236175.CDS.609